GCF_022693485.1 (pascalaldo/bigg_models_data): Transport, Inner Membrane
Organism: an organism or community that the file does not name
58 reactions and 61 genes.
The model file names no subsystems; reactions are grouped by the subsystem or pathway that their identifiers have in BiGG, VMH, KEGG or MetaCyc, so a group may be only a fragment of its pathway.

1. 1,2 diacylglycerol transport via flipping (periplasm to cytoplasm, n-C16:0)
   1,2-Diacyl-sn-glycerol (dihexadecanoyl, n-C16:0) [periplasm] => 1,2-Diacyl-sn-glycerol (dihexadecanoyl, n-C16:0) [cytosol]

2. 3OXOADPt LPAREN pp RPAREN
   3-Oxoadipate [periplasm] + H+ [periplasm] => 3-Oxoadipate [cytosol] + H+ [cytosol]

3. Adenine transport via proton symport (reversible) (periplasm)
   Adenine [periplasm] + H+ [periplasm] => Adenine [cytosol] + H+ [cytosol]
   Genes: CLOINNGCF_022693485_04050

4. AEP transport via ABC system periplasm
   2-Aminoethylphosphonate [periplasm] + ATP [cytosol] + H2O [cytosol] => 2-Aminoethylphosphonate [cytosol] + ADP [cytosol] + H+ [cytosol] + Phosphate [cytosol]
   Genes: CLOINNGCF_022693485_09000 or (CLOINNGCF_022693485_01100 and CLOINNGCF_022693485_02415 and CLOINNGCF_022693485_02420)

5. Quorum signal AI-2 exporter
   (2R,4S)-2-methyl-2,3,3,4-tetrahydroxytetrahydrofuran [cytosol] => (2R,4S)-2-methyl-2,3,3,4-tetrahydroxytetrahydrofuran [periplasm]
   Genes: CLOINNGCF_022693485_02520

6. D-alanyl-D-alanine (DalaDala) transport via ABC system (periplasm)
   D-Alanyl-D-alanine [periplasm] + ATP [cytosol] + H2O [cytosol] => ADP [cytosol] + D-Alanyl-D-alanine [cytosol] + H+ [cytosol] + Phosphate [cytosol]
   Genes: (CLOINNGCF_022693485_08790 and CLOINNGCF_022693485_10960) or (CLOINNGCF_022693485_08790 and CLOINNGCF_022693485_10965) or (CLOINNGCF_022693485_08790 and CLOINNGCF_022693485_10960 and CLOINNGCF_022693485_10965) or (CLOINNGCF_022693485_08785 and CLOINNGCF_022693485_08790 and CLOINNGCF_022693485_10960 and CLOINNGCF_022693485_10965)

7. L-aspartate transport via ABC system (periplasm), EC 3.6.3.21
   L-Aspartate [periplasm] + ATP [cytosol] + H2O [cytosol] => ADP [cytosol] + L-Aspartate [cytosol] + H+ [cytosol] + Phosphate [cytosol]
   Genes: CLOINNGCF_022693485_09995

8. L-aspartate uptake via facillitated diffusion
   L-Aspartate [periplasm] <=> L-Aspartate [cytosol]

9. Succinate:aspartate antiporter (periplasm)
   L-Aspartate [periplasm] + Succinate [cytosol] <=> L-Aspartate [cytosol] + Succinate [periplasm]
   Genes: CLOINNGCF_022693485_21685

10. Succinate:fumarate antiporter (periplasm)
   Fumarate [periplasm] + Succinate [cytosol] <=> Fumarate [cytosol] + Succinate [periplasm]
   Genes: CLOINNGCF_022693485_21685

11. Succinate:malate antiporter (periplasm)
   L-Malate [periplasm] + Succinate [cytosol] <=> L-Malate [cytosol] + Succinate [periplasm]
   Genes: CLOINNGCF_022693485_21685

12. Calcium transport via ABC system (periplasm), EC 3.6.3.8
   ATP [cytosol] + Calcium [periplasm] + H2O [cytosol] => ADP [cytosol] + Calcium [cytosol] + H+ [cytosol] + Phosphate [cytosol]
   Genes: CLOINNGCF_022693485_11885

13. Cellobiose transport via PEPPyr PTS
   Cellobiose [extracellular space] + Phosphoenolpyruvate [cytosol] => 6-Phospho-beta-D-glucosyl-(1,4)-D-glucose [cytosol] + Pyruvate [cytosol]
   Genes: CLOINNGCF_022693485_19725 or (CLOINNGCF_022693485_08220 and CLOINNGCF_022693485_08230) or (CLOINNGCF_022693485_10935 and CLOINNGCF_022693485_21855) or (CLOINNGCF_022693485_09935 and CLOINNGCF_022693485_10935 and CLOINNGCF_022693485_21855) or (CLOINNGCF_022693485_10935 and CLOINNGCF_022693485_19675 and CLOINNGCF_022693485_21855) or (CLOINNGCF_022693485_08230 and CLOINNGCF_022693485_10935 and CLOINNGCF_022693485_19675 and CLOINNGCF_022693485_21855) or (CLOINNGCF_022693485_08220 and CLOINNGCF_022693485_08230 and CLOINNGCF_022693485_10935 and CLOINNGCF_022693485_19675 and CLOINNGCF_022693485_21855)

14. CO2 transporter via diffusion (periplasm)
   CO2 [periplasm] <=> CO2 [cytosol]
   Genes: none (spontaneous)

15. Co transport via diffusion (periplasm to cytosol)
   Carbon monoxide [periplasm] <=> Carbon monoxide [cytosol]
   Genes: none (spontaneous)

16. D-alanine transport via ABC peptide transporter
   D-Alanine [periplasm] + ATP [cytosol] + H2O [cytosol] => ADP [cytosol] + D-Alanine [cytosol] + H+ [cytosol] + Phosphate [cytosol]
   Genes: CLOINNGCF_022693485_05680

17. FAD transporter, periplasm
   Flavin adenine dinucleotide oxidized [cytosol] => Flavin adenine dinucleotide oxidized [periplasm]
   Genes: CLOINNGCF_022693485_10815

18. Formaldehyde transport via diffusion (periplasm)
   Formaldehyde [periplasm] <=> Formaldehyde [cytosol]
   Genes: none (spontaneous)

19. Iron (II) transport via ABC system (GTP) (periplasm)
   Fe2+ [periplasm] + GTP [cytosol] + H2O [cytosol] => Fe2+ [cytosol] + GDP [cytosol] + H+ [cytosol] + Phosphate [cytosol]
   Genes: CLOINNGCF_022693485_06295 or CLOINNGCF_022693485_09660

20. Iron (III) transport via ABC system (GTP) (periplasm)
   Iron (Fe3+) [periplasm] + GTP [cytosol] + H2O [cytosol] => Iron (Fe3+) [cytosol] + GDP [cytosol] + H+ [cytosol] + Phosphate [cytosol]
   Genes: CLOINNGCF_022693485_06295

21. FMN transporter, periplasm
   FMN C17H19N4O9P [cytosol] => FMN C17H19N4O9P [periplasm]
   Genes: CLOINNGCF_022693485_10815

22. Fructose transport via PEP:Pyr PTS (f6p generating) (periplasm)
   D-Fructose [periplasm] + Phosphoenolpyruvate [cytosol] => D-Fructose 6-phosphate [cytosol] + Pyruvate [cytosol]
   Genes: (CLOINNGCF_022693485_01360 and CLOINNGCF_022693485_15970) or (CLOINNGCF_022693485_01360 and CLOINNGCF_022693485_22035) or (CLOINNGCF_022693485_09270 and CLOINNGCF_022693485_22035)

23. D-fructose transport via PEP:Pyr PTS (periplasm)
   D-Fructose [periplasm] + Phosphoenolpyruvate [cytosol] => D-Fructose 1-phosphate [cytosol] + Pyruvate [cytosol]
   Genes: CLOINNGCF_022693485_05575

24. Fumarate transport via proton symport (3 H) (periplasm)
   Fumarate [periplasm] + 3 H+ [periplasm] => Fumarate [cytosol] + 3 H+ [cytosol]
   Genes: CLOINNGCF_022693485_21685

25. D-galactose transport via ABC system (periplasm), EC 3.6.3.17
   ATP [cytosol] + D-Galactose [periplasm] + H2O [cytosol] => ADP [cytosol] + D-Galactose [cytosol] + H+ [cytosol] + Phosphate [cytosol]
   Genes: CLOINNGCF_022693485_07120 or CLOINNGCF_022693485_07125 or (CLOINNGCF_022693485_04995 and CLOINNGCF_022693485_07120) or (CLOINNGCF_022693485_07120 and CLOINNGCF_022693485_07125)

26. D-glucose transport via ABC system (periplasm), EC 3.6.3.17
   ATP [cytosol] + D-Glucose [periplasm] + H2O [cytosol] => ADP [cytosol] + D-Glucose [cytosol] + H+ [cytosol] + Phosphate [cytosol]
   Genes: CLOINNGCF_022693485_02415 or CLOINNGCF_022693485_07120 or CLOINNGCF_022693485_07125 or (CLOINNGCF_022693485_04995 and CLOINNGCF_022693485_07120) or (CLOINNGCF_022693485_07120 and CLOINNGCF_022693485_07125)

27. D-glucose transport via PEP:Pyr PTS (periplasm)
   D-Glucose [periplasm] + Phosphoenolpyruvate [cytosol] => D-Glucose 6-phosphate [cytosol] + Pyruvate [cytosol]
   Genes: CLOINNGCF_022693485_19735 or (CLOINNGCF_022693485_01360 and CLOINNGCF_022693485_15970) or (CLOINNGCF_022693485_01360 and CLOINNGCF_022693485_22035) or (CLOINNGCF_022693485_09270 and CLOINNGCF_022693485_22035)

28. Glycerol transport via channel (periplasm)
   Glycerol [cytosol] <=> Glycerol [periplasm]
   Genes: none (spontaneous)

29. Guanine transport in via proton symport (periplasm)
   Guanine [periplasm] + H+ [periplasm] => Guanine [cytosol] + H+ [cytosol]
   Genes: CLOINNGCF_022693485_09740

30. H2O transport via diffusion (periplasm)
   H2O [periplasm] <=> H2O [cytosol]
   Genes: none (spontaneous)

31. Hydrogen transport diffusion (periplasm)
   Hydrogen [periplasm] <=> Hydrogen [cytosol]
   Genes: none (spontaneous)

32. H+/K+ gastric/non-gastric P-ATPase and ABC ATPase (periplasm), EC 3.6.3.10, 3.6.3.12
   ATP [cytosol] + H2O [cytosol] + Potassium [periplasm] => ADP [cytosol] + H+ [periplasm] + Potassium [cytosol] + Phosphate [cytosol]
   Genes: CLOINNGCF_022693485_12270 and CLOINNGCF_022693485_12275

33. Hypoxanthine transport in via proton symport (periplasm)
   H+ [periplasm] + Hypoxanthine [periplasm] => H+ [cytosol] + Hypoxanthine [cytosol]
   Genes: CLOINNGCF_022693485_09740

34. Hypoxanthine transport (periplasm)
   Hypoxanthine [periplasm] <=> Hypoxanthine [cytosol]

35. 2-O-alpha-mannosyl-D-glycerate transport via PEP:Pyr PTS (periplasm)
   2(alpha-D-Mannosyl)-D-glycerate [periplasm] + Phosphoenolpyruvate [cytosol] => 2(alpha-D-Mannosyl-6-phosphate)-D-glycerate [cytosol] + Pyruvate [cytosol]
   Genes: CLOINNGCF_022693485_05585

36. Methanol reversible transport via diffusion (periplasm)
   Methanol [periplasm] <=> Methanol [cytosol]
   Genes: none (spontaneous)

37. Magnesium transport in via proton symport (periplasm)
   H+ [periplasm] + Magnesium [periplasm] => H+ [cytosol] + Magnesium [cytosol]
   Genes: CLOINNGCF_022693485_12335

38. Manganese transport in via permease (no H+)
   Manganese [cytosol] => Manganese [periplasm]
   Genes: CLOINNGCF_022693485_03290

39. Mannitol transport via PEP:Pyr PTS (periplasm)
   D-Mannitol [periplasm] + Phosphoenolpyruvate [cytosol] => D-Mannitol 1-phosphate [cytosol] + Pyruvate [cytosol]
   Genes: CLOINNGCF_022693485_19625 or (CLOINNGCF_022693485_01540 and CLOINNGCF_022693485_01545) or (CLOINNGCF_022693485_04825 and CLOINNGCF_022693485_17275)

40. Phosphatidate transport via ABC system (n-C16:0, periplasm)
   ATP [cytosol] + H2O [cytosol] + 1,2-dihexadecanoyl-sn-glycerol 3-phosphate [cytosol] => ADP [cytosol] + H+ [cytosol] + 1,2-dihexadecanoyl-sn-glycerol 3-phosphate [periplasm] + Phosphate [cytosol]
   Genes: CLOINNGCF_022693485_07805 or CLOINNGCF_022693485_14190 or CLOINNGCF_022693485_18850

41. Phosphatidylglycerol transport via ABC system (n-C16:0, periplasm)
   ATP [cytosol] + H2O [cytosol] + Phosphatidylglycerol (dihexadecanoyl, n-C16:0) [cytosol] => ADP [cytosol] + H+ [cytosol] + Phosphatidylglycerol (dihexadecanoyl, n-C16:0) [periplasm] + Phosphate [cytosol]
   Genes: CLOINNGCF_022693485_07805 or CLOINNGCF_022693485_14190 or CLOINNGCF_022693485_18850

42. Phosphatidylglycerophosphate transport via ABC system (n-C16:0, periplasm)
   ATP [cytosol] + H2O [cytosol] + Phosphatidylglycerophosphate (dihexadecanoyl, n-C16:0) [cytosol] => ADP [cytosol] + H+ [cytosol] + Phosphatidylglycerophosphate (dihexadecanoyl, n-C16:0) [periplasm] + Phosphate [cytosol]
   Genes: CLOINNGCF_022693485_07805 or CLOINNGCF_022693485_14190 or CLOINNGCF_022693485_18850

43. L-Prolinylglycine (Pro-Gly) transport via ABC system (periplasm)
   ATP [cytosol] + H2O [cytosol] + L-Prolinylglycine [periplasm] => ADP [cytosol] + H+ [cytosol] + Phosphate [cytosol] + L-Prolinylglycine [cytosol]
   Genes: (CLOINNGCF_022693485_08790 and CLOINNGCF_022693485_10960) or (CLOINNGCF_022693485_08790 and CLOINNGCF_022693485_10965) or (CLOINNGCF_022693485_08790 and CLOINNGCF_022693485_10960 and CLOINNGCF_022693485_10965) or (CLOINNGCF_022693485_08785 and CLOINNGCF_022693485_08790 and CLOINNGCF_022693485_10960 and CLOINNGCF_022693485_10965)

44. Putrescine transport via ABC system (periplasm), EC 3.6.3.31
   ATP [cytosol] + H2O [cytosol] + Putrescine [periplasm] => ADP [cytosol] + H+ [cytosol] + Phosphate [cytosol] + Putrescine [cytosol]
   Genes: CLOINNGCF_022693485_02415

45. Putrescine/ornithine antiporter (periplasm)
   Ornithine [cytosol] + Putrescine [periplasm] <=> Ornithine [periplasm] + Putrescine [cytosol]

46. Ornithine transport via ABC system (periplasm), EC 3.6.3.21
   ATP [cytosol] + H2O [cytosol] + Ornithine [periplasm] => ADP [cytosol] + H+ [cytosol] + Ornithine [cytosol] + Phosphate [cytosol]
   Genes: CLOINNGCF_022693485_21475

47. R 3 Hydroxy acid transport diffusion C100   periplasm
   3 hydroxydecanoic acid [periplasm] <=> 3 hydroxydecanoic acid [cytosol]

48. R 3 Hydroxy acid transport diffusion C101   periplasm
   3 Hydroxy 4Z decenic acid [periplasm] <=> 3 Hydroxy 4Z decenic acid [cytosol]

49. Chromate transport via ABC system (periplasm)
   ATP [cytosol] + Chromate [periplasm] + H2O [cytosol] => ADP [cytosol] + Chromate [cytosol] + H+ [cytosol] + Phosphate [cytosol]
   Genes: CLOINNGCF_022693485_01095 or CLOINNGCF_022693485_17250

50. Chromate transport out via proton antiport (cytoplasm to periplasm)
   Chromate [cytosol] + H+ [periplasm] => Chromate [periplasm] + H+ [cytosol]
   Genes: CLOINNGCF_022693485_16645

51. L-cysteine export via ABC system (cytoplasm to periplasm), EC 3.6.3.21
   ATP [cytosol] + L-Cysteine [cytosol] + H2O [cytosol] => ADP [cytosol] + L-Cysteine [periplasm] + H+ [cytosol] + Phosphate [cytosol]
   Genes: CLOINNGCF_022693485_09315

52. L-cysteine uptake via ABC system (periplasm), EC 3.6.3.21
   ATP [cytosol] + L-Cysteine [periplasm] + H2O [cytosol] => ADP [cytosol] + L-Cysteine [cytosol] + H+ [cytosol] + Phosphate [cytosol]
   Genes: CLOINNGCF_022693485_11740 or CLOINNGCF_022693485_21475

53. L-cysteine export via facilitated transport
   L-Cysteine [cytosol] => L-Cysteine [periplasm]
   Genes: CLOINNGCF_022693485_10360 or CLOINNGCF_022693485_15705

54. Glutathione export via ABC system (cytoplasm to periplasm)
   ATP [cytosol] + Reduced glutathione [cytosol] + H2O [cytosol] => ADP [cytosol] + Reduced glutathione [periplasm] + H+ [cytosol] + Phosphate [cytosol]
   Genes: CLOINNGCF_022693485_09315 or CLOINNGCF_022693485_12410

55. Reduced glutathione via ABC system (periplasm)
   ATP [cytosol] + Reduced glutathione [periplasm] + H2O [cytosol] => ADP [cytosol] + Reduced glutathione [cytosol] + H+ [cytosol] + Phosphate [cytosol]
   Genes: CLOINNGCF_022693485_08775 or (CLOINNGCF_022693485_08775 and CLOINNGCF_022693485_08780) or (CLOINNGCF_022693485_08780 and CLOINNGCF_022693485_10960)

56. L-valine transport via ABC system (periplasm)
   ATP [cytosol] + H2O [cytosol] + L-Valine [periplasm] => ADP [cytosol] + H+ [cytosol] + Phosphate [cytosol] + L-Valine [cytosol]
   Genes: CLOINNGCF_022693485_05680 or CLOINNGCF_022693485_05685 or (CLOINNGCF_022693485_05680 and CLOINNGCF_022693485_05685) or (CLOINNGCF_022693485_05685 and CLOINNGCF_022693485_05695) or (CLOINNGCF_022693485_05680 and CLOINNGCF_022693485_05685 and CLOINNGCF_022693485_05695)

57. L-valine transport out via proton antiport (periplasm)
   H+ [periplasm] + L-Valine [cytosol] => H+ [cytosol] + L-Valine [periplasm]
   Genes: CLOINNGCF_022693485_04750

58. L-valine reversible transport via proton symport (periplasm)
   H+ [periplasm] + L-Valine [periplasm] => H+ [cytosol] + L-Valine [cytosol]
   Genes: CLOINNGCF_022693485_04750